Central Metabolism in an organism or community that the file does not name
Subsystem of NP_bin_53_pep (JianfengLiu1/Biohydrogen_GEMs_iMeta), a genome-scale metabolic model of an organism or community that the file does not name. It holds 3 reactions and 4 genes.
The model file names no subsystems; reactions are grouped by the subsystem or pathway that their identifiers have in BiGG, VMH, KEGG or MetaCyc, so a group may be only a fragment of its pathway.

reaction | equation | compartment | EC | gene rule | PMID
FRD2rpp: Fumarate reductase / succinate dehydrogenase (irreversible) (periplasmic, membrane potential dissipating) | 2 H+ [periplasm] + Menaquinone 8 [cytosol] + Succinate [cytosol] → Fumarate [cytosol] + 2 H+ [cytosol] + Menaquinol 8 [cytosol] | several | - | NP_bin_53_GM001405 and NP_bin_53_GM001406 and NP_bin_53_GM001407 | -
IBTMr: Isobutyryl-CoA mutase | Butanoyl-CoA ⇌ Isobutyryl-CoA | cytosol | 5.4.99.13 | - | -
PPDK: Pyruvate,phosphate dikinase. | ATP + Phosphate + Pyruvate → AMP + H+ + Phosphoenolpyruvate + Diphosphate | cytosol | 2.7.9.1 | NP_bin_53_GM001808 | -

Genes: NP_bin_53_GM001405, NP_bin_53_GM001406, NP_bin_53_GM001407, NP_bin_53_GM001808